One subsystem of Gordonibacter_pamelaeae_7_10_1_bT_DSM_19378 (TobyL98/RP2_gutFBA), a genome-scale metabolic model of Gordonibacter pamelaeae: 11 reactions and 7 genes.

- NAD+ + ATP => NADP+ + H+ + ADP in the cytosol. NAD kinase (EC 2.7.1.23), encoded by 657308.3.peg.1650.
- NAD+ + dTTP => NADP+ + H+ + dTDP in the cytosol. NAD kinase (dTTP) (EC 2.7.1.23), encoded by 657308.3.peg.1650.
- phosphate + N-Ribosylnicotinamide <=> H+ + Nicotinamide + alpha-D-Ribose 1-phosphate in the cytosol. purine-nucleoside phosphorylase (EC 2.4.2, 2.4.2.1), encoded by 657308.3.peg.2280.
- H2O + Nicotinamide => Ammonium + Nicotinate in the cytosol. nicotinamidase (EC 3.5.1.19), encoded by 657308.3.peg.2125 or 657308.3.peg.647.
- H+ + 5-Phospho-alpha-D-ribose 1-diphosphate + Nicotinate => Diphosphate + Nicotinate D-ribonucleotide in the cytosol. NAPRTase (EC 2.4.2.11), no gene assigned.
- H+ + ATP + Nicotinate D-ribonucleotide => Diphosphate + Deamino-NAD+ in the cytosol. nicotinate-nucleotide adenylyltransferase (EC 2.7.7.1, 2.7.7.18), encoded by 657308.3.peg.2990.
- ATP + Ammonium + Deamino-NAD+ => H+ + NAD+ + AMP + Diphosphate in the cytosol. NAD synthase (nh3) (EC 6.3.1.5, 6.3.5.1), encoded by 657308.3.peg.1152.
- H2O + ATP + L-glutamine + Deamino-NAD+ => H+ + L-glutamate(1-) + NAD+ + AMP + Diphosphate in the cytosol. NAD synthase (glutamine-hydrolysing) (EC 6.3.5.1), no gene assigned.
- Nicotinate D-ribonucleotide + 5,6-Dimethylbenzimidazole => H+ + Nicotinate + N1-(5-Phospho-alpha-D-ribosyl)-5,6-dimethylbenzimidazole in the cytosol. Nicotinate-nucleotide dimethylbenzimidazole phosphoribosyltransferase (EC 2.4.2.21), no gene assigned.
- H+ + Nicotinate + alpha-D-Ribose 1-phosphate <=> phosphate + Nicotinate D-ribonucleoside in the cytosol. nucleotide phosphatase (EC 2.4.2.1), encoded by 657308.3.peg.2280.
- H2O + Nicotinate D-ribonucleotide => phosphate + Nicotinate D-ribonucleoside in the cytosol. Nicotinate D-ribonucleotide phosphohydrolase (EC 3.1.3.-, 3.1.3.5), encoded by 657308.3.peg.2242.

Genes: 657308.3.peg.1650, 657308.3.peg.1152, 657308.3.peg.2125, 657308.3.peg.647, 657308.3.peg.2990, 657308.3.peg.2280, 657308.3.peg.2242

Subsystem: NAD metabolism